One subsystem of bin77.mdl (vicru93/Community-scale-metabolic-modelling-in-AD), a genome-scale metabolic model of an organism or community that the file does not name: 7 reactions and 8 genes.
The model file names no subsystems; reactions are grouped by the subsystem or pathway that their identifiers have in BiGG, VMH, KEGG or MetaCyc, so a group may be only a fragment of its pathway.

- ATP + Toxopyrimidine -> ADP + H+ + 4-Amino-5-phosphomethyl-2-methylpyrimidine in the cytosol. ATP:4-amino-5-hydroxymethyl-2-methylpyrimidine 5-phosphotransferase (EC 2.7.1.49), encoded by bin77.fa_assembly.RAST.CDS.604 and bin77.fa_assembly.RAST.CDS.604_mRNA.
- ATP + H+ + 4-Amino-5-phosphomethyl-2-methylpyrimidine -> ADP + 4-Amino-2-methyl-5-diphosphomethylpyrimidine in the cytosol. ATP:4-amino-2-methyl-5-phosphomethylpyrimidine phosphotransferase (EC 2.7.4.7), encoded by bin77.fa_assembly.RAST.CDS.604 and bin77.fa_assembly.RAST.CDS.604_mRNA.
- 4-Methyl-5--2-phosphoethyl-thiazole + 4-Amino-2-methyl-5-diphosphomethylpyrimidine -> PPi + Thiamine phosphate in the cytosol. 2-methyl-4-amino-5-hydroxymethylpyrimidine-diphosphate:4-methyl-5-(2-phosphoethyl)-thiazole 2-methyl-4-aminopyridine-5-methenyltransferase (EC 2.5.1.3), encoded by bin77.fa_assembly.RAST.CDS.606 and bin77.fa_assembly.RAST.CDS.606_mRNA.
- 2 H+ + 4-Amino-2-methyl-5-diphosphomethylpyrimidine + 2-(2-Carboxy-4-methylthiazol-5-yl)ethyl phosphate -> CO2 + PPi + Thiamine phosphate in the cytosol. thiamine-phosphate diphosphorylase (EC 2.5.1.3), encoded by bin77.fa_assembly.RAST.CDS.606 and bin77.fa_assembly.RAST.CDS.606_mRNA.
- Pyruvate + H+ + Glyceraldehyde3-phosphate -> CO2 + 1-deoxy-D-xylulose5-phosphate in the cytosol. 1-Deoxy-D-xylulose-5-phosphate pyruvate-lyase (carboxylating) (EC 2.2.1.7), encoded by bin77.fa_assembly.RAST.CDS.1319_mRNA and bin77.fa_assembly.RAST.CDS.1319.
- ATP + 4-Methyl-5--2-hydroxyethyl-thiazole -> ADP + H+ + 4-Methyl-5--2-phosphoethyl-thiazole in the cytosol. ATP:4-methyl-5-(2-hydroxyethyl)-thiazole 2-phosphotransferase (EC 2.7.1.50), encoded by bin77.fa_assembly.RAST.CDS.605_mRNA and bin77.fa_assembly.RAST.CDS.605.
- ATP + Thiamin -> AMP + TPP + H+ in the cytosol. ATP:thiamine diphosphotransferase (EC 2.7.6.2), no gene assigned.

Genes: bin77.fa_assembly.RAST.CDS.606, bin77.fa_assembly.RAST.CDS.606_mRNA, bin77.fa_assembly.RAST.CDS.604, bin77.fa_assembly.RAST.CDS.604_mRNA, bin77.fa_assembly.RAST.CDS.1319_mRNA, bin77.fa_assembly.RAST.CDS.1319, bin77.fa_assembly.RAST.CDS.605_mRNA, bin77.fa_assembly.RAST.CDS.605

Subsystem: Thiamine metabolism